One subsystem of BiGGr 562_46746, a genome-scale metabolic model of Escherichia coli (genome 562.46746): 3 reactions and 2 genes.
The model file names no subsystems; reactions are grouped by the subsystem or pathway that their identifiers have in BiGG, VMH, KEGG or MetaCyc, so a group may be only a fragment of its pathway.

1. guanylate cyclase, EC 4.6.1.1, 4.6.1.2
   GTP(4-) => 3',5'-cyclic GMP(1-) + diphosphate(3-)  (cytosol)
   Rhea 13665

2. guanosine-5'-triphosphate,3'-diphosphate diphosphatase, EC 3.6.1.11, 3.6.1.40
   guanosine 3'-diphosphate 5'-triphosphate(7-) + H2O => hydron + phosphate + guanosine 3',5'-bis(diphosphate)(6-)  (cytosol)
   Genes: OJKICBGK_05320
   Rhea 13073

3. guanine deaminase, EC 3.5.4.3
   guanine + H2O + hydron => ammonium + 7H-xanthine  (cytosol)
   Genes: OJKICBGK_00928

Subsystem: Purine metabolism